Nucleotide metabolism - Octadecabacter sp. SW4
KEGG pathway oct01232
Organism: Octadecabacter sp. SW4 (Prokaryotes > Bacteria > Alphaproteobacteria > Octadecabacter)
Derived from the reference map by orthology, which does not show that the pathway is active here.
Class: Pathway map

Guanine ribonucleotide biosynthesis, IMP => GDP,GTP (module M00050, complete in this genome)
1) IMP => Xanthosine 5'-phosphate. IMP + NAD+ + H2O <=> Xanthosine 5'-phosphate + NADH + H+ (R01130, EC 1.1.1.205). Catalysed by IMP dehydrogenase: guaB (FTO60_08050).
2) Xanthosine 5'-phosphate => GMP. ATP + Xanthosine 5'-phosphate + Ammonia <=> AMP + Diphosphate + GMP (R01230, EC 6.3.5.2). Catalysed by GMP synthase (glutamine-hydrolysing): guaA (FTO60_07800), FTO60_11170. Alternatively: ATP + Xanthosine 5'-phosphate + L-Glutamine + H2O <=> AMP + Diphosphate + GMP + L-Glutamate (R01231, EC 6.3.5.2). Catalysed by GMP synthase (glutamine-hydrolysing): guaA, FTO60_11170.
3) GMP <=> GDP. ATP + GMP <=> ADP + GDP (R00332, EC 2.7.4.8). Catalysed by guanylate kinase: FTO60_07600.
4) GDP <=> GTP. ATP + GDP <=> ADP + GTP (R00330, EC 2.7.4.6). Catalysed by nucleoside-diphosphate kinase: FTO60_06555.

Pyrimidine ribonucleotide biosynthesis, UMP => UDP/UTP,CDP/CTP (module M00052, complete in this genome)
1) UMP <=> UDP. ATP + UMP <=> ADP + UDP (R00158, EC 2.7.4.22). Catalysed by uridylate kinase: FTO60_07210.
2) UDP <=> UTP. ATP + UDP <=> ADP + UTP (R00156, EC 2.7.4.6). Catalysed by nucleoside-diphosphate kinase: FTO60_06555.
3) UTP => CTP. ATP + UTP + Ammonia <=> ADP + Orthophosphate + CTP (R00571, EC 6.3.4.2). Catalysed by CTP synthase: FTO60_04905. Alternatively: ATP + UTP + L-Glutamine + H2O <=> ADP + Orthophosphate + CTP + L-Glutamate (R00573, EC 6.3.4.2). Catalysed by CTP synthase: FTO60_04905.
4) CTP <=> CDP. ATP + CDP <=> ADP + CTP (R00570, EC 2.7.4.6). Catalysed by nucleoside-diphosphate kinase: FTO60_06555.

Adenine ribonucleotide degradation, AMP => Urate (module M00958, complete in this genome)
1) AMP => IMP. Reaction R00181. No gene is listed for this step.
2) IMP => Inosine. IMP + H2O <=> Inosine + Orthophosphate (R01126, EC 3.1.3.5). Catalysed by 5'/3'-nucleotidase: surE (FTO60_09755); 5'-nucleotidase / UDP-sugar diphosphatase: FTO60_03925.
3) From the substrate of step 1: AMP => Adenosine. AMP + H2O <=> Adenosine + Orthophosphate (R00183, EC 3.1.3.5). Catalysed by 5'/3'-nucleotidase: surE; 5'-nucleotidase / UDP-sugar diphosphatase: FTO60_03925.
4) Adenosine => Inosine. Adenosine + H2O <=> Inosine + Ammonia (R01560, EC 3.5.4.4). Catalysed by adenosine deaminase: FTO60_03815; purine-nucleoside/S-methyl-5'-thioadenosine phosphorylase / adenosine deaminase: pgeF (FTO60_13060).
5) Inosine <=> Hypoxanthine. Inosine + Orthophosphate <=> Hypoxanthine + alpha-D-Ribose 1-phosphate (R01863, EC 2.4.2.1). Catalysed by purine-nucleoside phosphorylase: FTO60_13660; purine-nucleoside phosphorylase: deoD (FTO60_13730); purine-nucleoside/S-methyl-5'-thioadenosine phosphorylase / adenosine deaminase: pgeF.
6) Hypoxanthine => Xanthine. Hypoxanthine + NAD+ + H2O <=> Xanthine + NADH + H+ (R01768, EC 1.17.1.4). Catalysed by xanthine dehydrogenase small subunit: FTO60_13380; xanthine dehydrogenase large subunit: xdhB (FTO60_13385).
7) Xanthine => Urate. Xanthine + NAD+ + H2O <=> Urate + NADH + H+ (R02103, EC 1.17.1.4). Catalysed by xanthine dehydrogenase small subunit: FTO60_13380; xanthine dehydrogenase large subunit: xdhB.

Adenine ribonucleotide biosynthesis, IMP => ADP,ATP (module M00049, complete in this genome)
1) IMP => N6-(1,2-Dicarboxyethyl)-AMP. GTP + IMP + L-Aspartate <=> GDP + Orthophosphate + N6-(1,2-Dicarboxyethyl)-AMP (R01135, EC 6.3.4.4). Catalysed by adenylosuccinate synthase: FTO60_04920.
2) N6-(1,2-Dicarboxyethyl)-AMP => AMP. N6-(1,2-Dicarboxyethyl)-AMP <=> Fumarate + AMP (R01083, EC 4.3.2.2). Catalysed by adenylosuccinate lyase: FTO60_09510.
3) AMP <=> ADP. ATP + AMP <=> 2 ADP (R00127, EC 2.7.4.3). Catalysed by adenylate kinase: FTO60_01825.
4) ADP <=> ATP. ATP + NDP <=> ADP + Nucleoside triphosphate (R00331, EC 2.7.4.6). Catalysed by nucleoside-diphosphate kinase: FTO60_06555.

Guanine ribonucleotide degradation, GMP => Urate (module M00959, complete in this genome)
1) GMP => Guanosine. GMP + H2O <=> Guanosine + Orthophosphate (R01227, EC 3.1.3.5). Catalysed by 5'/3'-nucleotidase: surE; 5'-nucleotidase / UDP-sugar diphosphatase: FTO60_03925.
2) Guanosine <=> Guanine. Guanosine + Orthophosphate <=> Guanine + alpha-D-Ribose 1-phosphate (R02147, EC 2.4.2.1). Catalysed by purine-nucleoside phosphorylase: FTO60_13660; purine-nucleoside phosphorylase: deoD; purine-nucleoside/S-methyl-5'-thioadenosine phosphorylase / adenosine deaminase: pgeF.
3) Guanine => Xanthine. Guanine + H2O <=> Xanthine + Ammonia (R01676, EC 3.5.4.3). Catalysed by guanine deaminase: guaD (FTO60_11200).
4) Xanthine => Urate. Reaction R02103 (FTO60_13380, xdhB), as in step 7 of module M00958.

Deoxyribonucleotide biosynthesis, ADP/GDP/CDP/UDP => dATP/dGTP/dCTP/dUTP (module M00053, partly present)
1) ADP => dADP. dADP + Thioredoxin disulfide + H2O <=> Thioredoxin + ADP (R02017, EC 1.17.4.1). Catalysed by ribonucleoside-diphosphate reductase alpha chain: FTO60_08300, FTO60_13325.
2) dADP <=> dATP. ATP + dADP <=> ADP + dATP (R01137, EC 2.7.4.6). Catalysed by nucleoside-diphosphate kinase: FTO60_06555.
3) New starting compound: GDP => dGDP. dGDP + Thioredoxin disulfide + H2O <=> GDP + Thioredoxin (R02019, EC 1.17.4.1). Catalysed by ribonucleoside-diphosphate reductase alpha chain: FTO60_08300, FTO60_13325.
4) dGDP <=> dGTP. ATP + dGDP <=> ADP + dGTP (R01857, EC 2.7.4.6). Catalysed by nucleoside-diphosphate kinase: FTO60_06555.
5) New starting compound: CDP => dCDP. dCDP + Thioredoxin disulfide + H2O <=> Thioredoxin + CDP (R02024, EC 1.17.4.1). Catalysed by ribonucleoside-diphosphate reductase alpha chain: FTO60_08300, FTO60_13325.
6) dCDP <=> dCTP. ATP + dCDP <=> ADP + dCTP (R02326, EC 2.7.4.6). Catalysed by nucleoside-diphosphate kinase: FTO60_06555.
7) New starting compound: UDP <=> dUDP. dUDP + Thioredoxin disulfide + H2O <=> Thioredoxin + UDP (R02018, EC 1.17.4.1). Catalysed by ribonucleoside-diphosphate reductase alpha chain: FTO60_08300, FTO60_13325.
8) dUDP <=> dUTP. ATP + dUDP <=> ADP + dUTP (R02331, EC 2.7.4.6). Catalysed by nucleoside-diphosphate kinase: FTO60_06555.

Pyrimidine deoxyribonucleotide biosynthesis, UDP => dTTP (module M00938, partly present)
1) UDP <=> dUDP. Reaction R02018 (FTO60_08300, FTO60_13325), as in step 7 of module M00053.
2) dUDP <=> dUTP. Reaction R02331 (FTO60_06555), as in step 8 of module M00053.
3) dUTP => dUMP. dUTP + H2O <=> dUMP + Diphosphate (R02100, EC 3.6.1.23). Catalysed by dUTP diphosphatase: FTO60_13490.
4) dUMP => dTMP. dUMP + 5,10-Methylenetetrahydrofolate <=> Dihydrofolate + dTMP (R02101, EC 2.1.1.45). Catalysed by thymidylate synthase: FTO60_04740.
5) dTMP => dTDP. ATP + dTMP <=> ADP + dTDP (R02094, EC 2.7.4.9). Catalysed by dTMP kinase: tmk (FTO60_10630).
6) dTDP <=> dTTP. ATP + dTDP <=> ADP + dTTP (R02093, EC 2.7.4.6). Catalysed by nucleoside-diphosphate kinase: FTO60_06555.

Further reactions
- AMP => Adenine. AMP + H2O <=> Adenine + D-Ribose 5-phosphate (R00182, EC 3.2.2.4). Catalysed by AMP nucleosidase: FTO60_15570.
- Adenine <=> AMP. AMP + Diphosphate <=> Adenine + 5-Phospho-alpha-D-ribose 1-diphosphate (R00190, EC 2.4.2.7). Catalysed by adenine phosphoribosyltransferase: FTO60_11920.
- Adenine => Hypoxanthine. Adenine + H2O <=> Hypoxanthine + Ammonia (R01244, EC 3.5.4.2). Catalysed by adenine deaminase: ade (FTO60_10140).
- Hypoxanthine => IMP. IMP + Diphosphate <=> Hypoxanthine + 5-Phospho-alpha-D-ribose 1-diphosphate (R01132, EC 2.4.2.8). Catalysed by hypoxanthine phosphoribosyltransferase: hpt (FTO60_07750).
- dGTP => Deoxyguanosine. dGTP + H2O <=> Deoxyguanosine + Triphosphate (R01856, EC 3.1.5.1). Catalysed by dGTPase: FTO60_08990.
- dGMP => Deoxyguanosine. dGMP + H2O <=> Deoxyguanosine + Orthophosphate (R01968, EC 3.1.3.5, 3.1.3.89). Catalysed by 5'/3'-nucleotidase: surE; 5'-nucleotidase: FTO60_16185; 5'-nucleotidase / UDP-sugar diphosphatase: FTO60_03925.
- Deoxyguanosine <=> Guanine. Deoxyguanosine + Orthophosphate <=> Guanine + 2-Deoxy-D-ribose 1-phosphate (R01969, EC 2.4.2.1). Catalysed by purine-nucleoside phosphorylase: FTO60_13660; purine-nucleoside phosphorylase: deoD.
- Guanine => GMP. GMP + Diphosphate <=> Guanine + 5-Phospho-alpha-D-ribose 1-diphosphate (R01229, EC 2.4.2.22, 2.4.2.8). Catalysed by hypoxanthine phosphoribosyltransferase: hpt; xanthine phosphoribosyltransferase: FTO60_08350.
- dGMP <=> dGDP. ATP + dGMP <=> ADP + dGDP (R02090, EC 2.7.4.8). Catalysed by guanylate kinase: FTO60_07600.
- Uracil => UMP. UMP + Diphosphate <=> Uracil + 5-Phospho-alpha-D-ribose 1-diphosphate (R00966, EC 2.4.2.9). Catalysed by uracil phosphoribosyltransferase: FTO60_03820.
- UMP => Uridine. UMP + H2O <=> Uridine + Orthophosphate (R00963, EC 3.1.3.5). Catalysed by 5'/3'-nucleotidase: surE; 5'-nucleotidase / UDP-sugar diphosphatase: FTO60_03925.
- CMP => Cytidine. CMP + H2O <=> Cytidine + Orthophosphate (R00511, EC 3.1.3.5). Catalysed by 5'/3'-nucleotidase: surE; 5'-nucleotidase / UDP-sugar diphosphatase: FTO60_03925.
- CMP <=> CDP. ATP + CMP <=> ADP + CDP (R00512, EC 2.7.4.25). Catalysed by CMP/dCMP kinase: FTO60_12640.
- Cytidine => Uridine. Cytidine + H2O <=> Uridine + Ammonia (R01878, EC 3.5.4.5). Catalysed by cytidine deaminase: FTO60_03800.
- dUMP => dUDP. ATP + dUMP <=> ADP + dUDP (R02098, EC 2.7.4.9). Catalysed by dTMP kinase: tmk.
- dUMP => Deoxyuridine. dUMP + H2O <=> Deoxyuridine + Orthophosphate (R02102, EC 3.1.3.5, 3.1.3.89). Catalysed by 5'/3'-nucleotidase: surE; 5'-nucleotidase: FTO60_16185; 5'-nucleotidase / UDP-sugar diphosphatase: FTO60_03925.
- Deoxyuridine => dUMP. ATP + Deoxyuridine <=> ADP + dUMP (R02099, EC 2.7.1.21). Catalysed by thymidine kinase: FTO60_13015.
- dCMP => Deoxycytidine. dCMP + H2O <=> Deoxycytidine + Orthophosphate (R01664, EC 3.1.3.5, 3.1.3.89). Catalysed by 5'/3'-nucleotidase: surE; 5'-nucleotidase: FTO60_16185; 5'-nucleotidase / UDP-sugar diphosphatase: FTO60_03925.
- dCMP <=> dCDP. ATP + dCMP <=> ADP + dCDP (R01665, EC 2.7.4.25). Catalysed by CMP/dCMP kinase: FTO60_12640.
- Deoxycytidine => Deoxyuridine. Deoxycytidine + H2O <=> Deoxyuridine + Ammonia (R02485, EC 3.5.4.5). Catalysed by cytidine deaminase: FTO60_03800.
- dCTP => dUTP. dCTP + H2O <=> dUTP + Ammonia (R02325, EC 3.5.4.13). Catalysed by dCTP deaminase: FTO60_08945.
- dTMP => Thymidine. dTMP + H2O <=> Thymidine + Orthophosphate (R01569, EC 3.1.3.5, 3.1.3.89). Catalysed by 5'/3'-nucleotidase: surE; 5'-nucleotidase: FTO60_16185; 5'-nucleotidase / UDP-sugar diphosphatase: FTO60_03925.
- Thymidine => dTMP. ATP + Thymidine <=> ADP + dTMP (R01567, EC 2.7.1.21). Catalysed by thymidine kinase: FTO60_13015.
- Thymidine <=> Thymine. Thymidine + Orthophosphate <=> Thymine + 2-Deoxy-D-ribose 1-phosphate (R01570, EC 2.4.2.4). Catalysed by thymidine phosphorylase: FTO60_03805.
- dTTP => dTMP. dTTP + H2O <=> dTMP + Diphosphate (R11323, EC 3.6.1.9, 3.6.1.-). Catalysed by nucleoside triphosphate diphosphatase: mazG (FTO60_06450); nucleoside triphosphate pyrophosphatase: FTO60_04210, maf (FTO60_16070).
- Adenosine <=> Adenine. Adenosine + Orthophosphate <=> Adenine + alpha-D-Ribose 1-phosphate (R01561, EC 2.4.2.1). Catalysed by purine-nucleoside phosphorylase: FTO60_13660; purine-nucleoside phosphorylase: deoD; purine-nucleoside/S-methyl-5'-thioadenosine phosphorylase / adenosine deaminase: pgeF.
- Xanthine => Xanthosine 5'-phosphate. Xanthosine 5'-phosphate + Diphosphate <=> Xanthine + 5-Phospho-alpha-D-ribose 1-diphosphate (R02142, EC 2.4.2.22, 2.4.2.8). Catalysed by hypoxanthine phosphoribosyltransferase: hpt; xanthine phosphoribosyltransferase: FTO60_08350.
- Xanthosine 5'-phosphate => Xanthosine. Xanthosine 5'-phosphate + H2O <=> Xanthosine + Orthophosphate (R02719, EC 3.1.3.5). Catalysed by 5'/3'-nucleotidase: surE; 5'-nucleotidase / UDP-sugar diphosphatase: FTO60_03925.
- Xanthosine <=> Xanthine. Xanthosine + Orthophosphate <=> Xanthine + alpha-D-Ribose 1-phosphate (R02297, EC 2.4.2.1). Catalysed by purine-nucleoside phosphorylase: FTO60_13660; purine-nucleoside phosphorylase: deoD.
- ATP => AMP. ATP + H2O <=> AMP + Diphosphate (R00087, EC 3.6.1.9). Catalysed by nucleoside triphosphate diphosphatase: mazG.
- GTP => GMP. GTP + H2O <=> GMP + Diphosphate (R00426, EC 3.6.1.9). Catalysed by nucleoside triphosphate diphosphatase: mazG.
- UTP => UMP. UTP + H2O <=> UMP + Diphosphate (R00662, EC 3.6.1.9, 3.6.1.-). Catalysed by nucleoside triphosphate diphosphatase: mazG; nucleoside triphosphate pyrophosphatase: FTO60_04210, maf.
- CTP => CMP. CTP + H2O <=> CMP + Diphosphate (R00515, EC 3.6.1.9, 3.6.1.-). Catalysed by nucleoside triphosphate diphosphatase: mazG; nucleoside triphosphate pyrophosphatase: FTO60_04210, maf.
- XTP => Xanthosine 5'-phosphate. XTP + H2O <=> Xanthosine 5'-phosphate + Diphosphate (R02720, EC 3.6.1.66). Catalysed by XTP/dITP diphosphohydrolase: rdgB (FTO60_16030).
- dIDP <=> dITP. ATP + dIDP <=> ADP + dITP (R03530, EC 2.7.4.6). Catalysed by nucleoside-diphosphate kinase: FTO60_06555.
- dITP => 2'-Deoxyinosine 5'-phosphate. dITP + H2O <=> 2'-Deoxyinosine 5'-phosphate + Diphosphate (R03531, EC 3.6.1.66). Catalysed by XTP/dITP diphosphohydrolase: rdgB.
- 2'-Deoxyinosine 5'-phosphate => Deoxyinosine. 2'-Deoxyinosine 5'-phosphate + H2O <=> Deoxyinosine + Orthophosphate (R12958, EC 3.1.3.5, 3.1.3.89). Catalysed by 5'/3'-nucleotidase: surE; 5'-nucleotidase: FTO60_16185; 5'-nucleotidase / UDP-sugar diphosphatase: FTO60_03925.
- Deoxyinosine <=> Hypoxanthine. Deoxyinosine + Orthophosphate <=> Hypoxanthine + 2-Deoxy-D-ribose 1-phosphate (R02748, EC 2.4.2.1). Catalysed by purine-nucleoside phosphorylase: FTO60_13660; purine-nucleoside phosphorylase: deoD.
- IDP <=> ITP. ATP + IDP <=> ADP + ITP (R00722, EC 2.7.4.6). Catalysed by nucleoside-diphosphate kinase: FTO60_06555.
- dAMP <=> dADP. ATP + dAMP <=> ADP + dADP (R01547, EC 2.7.4.3). Catalysed by adenylate kinase: FTO60_01825.
- dAMP => Deoxyadenosine. dAMP + H2O <=> Deoxyadenosine + Orthophosphate (R02088, EC 3.1.3.5, 3.1.3.89). Catalysed by 5'/3'-nucleotidase: surE; 5'-nucleotidase: FTO60_16185; 5'-nucleotidase / UDP-sugar diphosphatase: FTO60_03925.
- Deoxyadenosine => Deoxyinosine. Deoxyadenosine + H2O <=> Deoxyinosine + Ammonia (R02556, EC 3.5.4.4). Catalysed by adenosine deaminase: FTO60_03815.
- Deoxyadenosine <=> Adenine. Deoxyadenosine + Orthophosphate <=> Adenine + 2-Deoxy-D-ribose 1-phosphate (R02557, EC 2.4.2.1). Catalysed by purine-nucleoside phosphorylase: FTO60_13660; purine-nucleoside phosphorylase: deoD.

Modules complete in this genome
- Adenine ribonucleotide biosynthesis, IMP => ADP,ATP (M00049)
- Guanine ribonucleotide biosynthesis, IMP => GDP,GTP (M00050)
- Pyrimidine ribonucleotide biosynthesis, UMP => UDP/UTP,CDP/CTP (M00052)
- Guanine ribonucleotide degradation, GMP => Urate (M00959)
- Adenine ribonucleotide degradation, AMP => Urate (M00958)
